One subsystem of 105219.63 (emmamglass/ProbioticsAndWomensHealth), a genome-scale metabolic model of Ralstonia mannitolilytica: 40 reactions and 49 genes.
The model file names no subsystems; reactions are grouped by the subsystem or pathway that their identifiers have in BiGG, VMH, KEGG or MetaCyc, so a group may be only a fragment of its pathway.
Gene identifiers with a prefix, such as rmn:TK49_14325, appear to be sequence matches in KEGG and can belong to other species.

1. (3R)-3-Hydroxypalmitoyl-[acyl-carrier-protein]:NADP+ oxidoreductase, EC 1.1.1.100, 2.3.1.85, 2.3.1.86
   R-3-hydroxypalmitoyl-acyl-carrierprotein- + NADP + 2 H+ <-> NADPH + 3-oxohexadecanoyl-acp  (cytosol)
   Genes: rmn:TK49_14325 or aer:AERYTH_04330 or rpa:RPA1684 or lpak:GDS87_19780 or psil:PMA3_14645 or gma:AciX8_1868 or nre:BES08_08770 or rmn:TK49_18355 or rmn:TK49_05785 or dwd:DSCW_59060 or bson:S101395_02391 or rmn:TK49_09490 or lal:AT746_12875 or pms:KNP414_05301 or rmn:TK49_15040 or mauu:NCTC10437_04370 or rmn:TK49_18060 or afj:AFERRID_20310

2. 3-oxoacyl-[acyl-carrier-protein] synthase, EC 2.3.1.179, 2.3.1.180, 2.3.1.41
   Myristoyl-ACP + Malonyl-acyl-carrierprotein- <-> 3-oxohexadecanoyl-acp + CO2 + ACP  (cytosol)
   Genes: rmn:TK49_05195 or aer:AERYTH_04330 or rmn:TK49_09500 or rmn:TK49_18065 or dvn:HQ394_00695 or mum:FCL38_13010 or rmn:TK49_18070 or aok:A3BBH6_12050 or rmn:TK49_18050

3. 3-oxo-hexanoyl-[acyl-carrier protein] synthase, EC 2.3.1.179, 2.3.1.180, 2.3.1.41
   Butyryl-ACP + Malonyl-acyl-carrierprotein- <-> 3-Oxohexanoyl-[acp] + ACP + CO2  (cytosol)
   Genes: rmn:TK49_05195 or aer:AERYTH_04330 or rmn:TK49_09500 or rmn:TK49_18065 or dvn:HQ394_00695 or mum:FCL38_13010 or rmn:TK49_18070 or aok:A3BBH6_12050 or rmn:TK49_18050

4. 3-Hydroxyhexanoyl-[Acyl-Carrier Protein] Reductase, EC 1.1.1.100, 2.3.1.85, 2.3.1.86
   D-3-Hydroxyhexanoyl-[acp] + NADP <-> NADPH + 3-Oxohexanoyl-[acp]  (cytosol)
   Genes: rmn:TK49_14325 or aer:AERYTH_04330 or rpa:RPA1684 or lpak:GDS87_19780 or psil:PMA3_14645 or gma:AciX8_1868 or nre:BES08_08770 or rmn:TK49_18355 or rmn:TK49_05785 or dwd:DSCW_59060 or bson:S101395_02391 or rmn:TK49_09490 or lal:AT746_12875 or pms:KNP414_05301 or rmn:TK49_15040 or mauu:NCTC10437_04370 or rmn:TK49_18060 or afj:AFERRID_20310

5. 3-oxo-decanoyl-[acyl-carrier protein] synthase, EC 2.3.1.179, 2.3.1.180, 2.3.1.41
   Octanoyl-ACP + Malonyl-acyl-carrierprotein- <-> 3-oxodecanoyl-acp + CO2 + ACP  (cytosol)
   Genes: rmn:TK49_05195 or aer:AERYTH_04330 or rmn:TK49_09500 or rmn:TK49_18065 or dvn:HQ394_00695 or mum:FCL38_13010 or rmn:TK49_18070 or aok:A3BBH6_12050 or rmn:TK49_18050

6. (3R)-3-Hydroxydecanoyl-[acyl-carrier-protein]:NADP+ oxidoreductase, EC 1.1.1.100, 2.3.1.85, 2.3.1.86
   (R)-3-Hydroxydecanoyl-[acyl-carrier protein] + NADP <-> NADPH + H+ + 3-oxodecanoyl-acp  (cytosol)
   Genes: rmn:TK49_14325 or aer:AERYTH_04330 or rpa:RPA1684 or lpak:GDS87_19780 or psil:PMA3_14645 or gma:AciX8_1868 or nre:BES08_08770 or rmn:TK49_18355 or rmn:TK49_05785 or dwd:DSCW_59060 or bson:S101395_02391 or rmn:TK49_09490 or lal:AT746_12875 or pms:KNP414_05301 or rmn:TK49_15040 or mauu:NCTC10437_04370 or rmn:TK49_18060 or afj:AFERRID_20310

7. Beta-Ketoacyl-Acp Synthetase, EC 2.3.1.179, 2.3.1.180, 2.3.1.41
   Dodecanoyl-ACP + Malonyl-acyl-carrierprotein- <-> 3-oxotetradecanoyl-acp + CO2 + ACP  (cytosol)
   Genes: rmn:TK49_05195 or aer:AERYTH_04330 or rmn:TK49_09500 or rmn:TK49_18065 or dvn:HQ394_00695 or mum:FCL38_13010 or rmn:TK49_18070 or aok:A3BBH6_12050 or rmn:TK49_18050

8. 3-Oxo-Meristoyl-[Acyl-Carrier Protein] Reductase, EC 1.1.1.100, 2.3.1.85, 2.3.1.86
   HMA + NADP <-> NADPH + 3-oxotetradecanoyl-acp  (cytosol)
   Genes: rmn:TK49_14325 or aer:AERYTH_04330 or rpa:RPA1684 or lpak:GDS87_19780 or psil:PMA3_14645 or gma:AciX8_1868 or nre:BES08_08770 or rmn:TK49_18355 or rmn:TK49_05785 or dwd:DSCW_59060 or bson:S101395_02391 or rmn:TK49_09490 or lal:AT746_12875 or pms:KNP414_05301 or rmn:TK49_15040 or mauu:NCTC10437_04370 or rmn:TK49_18060 or afj:AFERRID_20310

9. 3-oxo-octanoyl-[acyl-carrier protein] synthase, EC 2.3.1.179, 2.3.1.180, 2.3.1.41
   Hexanoyl-ACP + H+ + Malonyl-acyl-carrierprotein- <-> 3-oxooctanoyl-acp + CO2 + ACP  (cytosol)
   Genes: rmn:TK49_05195 or aer:AERYTH_04330 or rmn:TK49_09500 or rmn:TK49_18065 or dvn:HQ394_00695 or mum:FCL38_13010 or rmn:TK49_18070 or aok:A3BBH6_12050 or rmn:TK49_18050

10. (3R)-3-Hydroxyoctanoyl-[acyl-carrier-protein]:NADP+ oxidoreductase, EC 1.1.1.100, 2.3.1.85, 2.3.1.86
   (R)-3-Hydroxyoctanoyl-[acyl-carrier protein] + NADP <-> NADPH + H+ + 3-oxooctanoyl-acp  (cytosol)
   Genes: rmn:TK49_14325 or aer:AERYTH_04330 or rpa:RPA1684 or lpak:GDS87_19780 or psil:PMA3_14645 or gma:AciX8_1868 or nre:BES08_08770 or rmn:TK49_18355 or rmn:TK49_05785 or dwd:DSCW_59060 or bson:S101395_02391 or rmn:TK49_09490 or lal:AT746_12875 or pms:KNP414_05301 or rmn:TK49_15040 or mauu:NCTC10437_04370 or rmn:TK49_18060 or afj:AFERRID_20310

11. Acetoacetyl-[Acyl-Carrier Protein] Synthase, EC 2.3.1.179, 2.3.1.180, 2.3.1.41
   Acetyl-ACP + Malonyl-acyl-carrierprotein- <-> Acetoacetyl-ACP + CO2 + ACP  (cytosol)
   Genes: rmn:TK49_05195 or aer:AERYTH_04330 or rmn:TK49_09500 or rmn:TK49_18065 or dvn:HQ394_00695 or mum:FCL38_13010 or rmn:TK49_18070 or aok:A3BBH6_12050 or rmn:TK49_18050

12. (3R)-3-Hydroxybutanoyl-[acyl-carrier protein]:NADP+ oxidoreductase, EC 1.1.1.100, 2.3.1.85, 2.3.1.86
   (R)-3-Hydroxybutanoyl-[acyl-carrier protein] + NADP <-> NADPH + Acetoacetyl-ACP  (cytosol)
   Genes: rmn:TK49_14325 or aer:AERYTH_04330 or rpa:RPA1684 or lpak:GDS87_19780 or psil:PMA3_14645 or gma:AciX8_1868 or nre:BES08_08770 or rmn:TK49_18355 or rmn:TK49_05785 or dwd:DSCW_59060 or bson:S101395_02391 or rmn:TK49_09490 or lal:AT746_12875 or pms:KNP414_05301 or rmn:TK49_15040 or mauu:NCTC10437_04370 or rmn:TK49_18060 or afj:AFERRID_20310

13. 3-oxo-dodecanoyl-[acyl-carrier protein] synthase, EC 2.3.1.179, 2.3.1.180, 2.3.1.41
   Decanoyl-ACP + Malonyl-acyl-carrierprotein- <-> 3-oxododecanoyl-acp + CO2 + ACP  (cytosol)
   Genes: rmn:TK49_05195 or aer:AERYTH_04330 or rmn:TK49_09500 or rmn:TK49_18065 or dvn:HQ394_00695 or mum:FCL38_13010 or rmn:TK49_18070 or aok:A3BBH6_12050 or rmn:TK49_18050

14. 3-Oxo-Dodecanoyl-[Acyl-Carrier Protein] Reductase, EC 1.1.1.100, 2.3.1.85, 2.3.1.86
   D-3-Hydroxydodecanoyl-[acp] + NADP <-> NADPH + 3-oxododecanoyl-acp  (cytosol)
   Genes: rmn:TK49_14325 or aer:AERYTH_04330 or rpa:RPA1684 or lpak:GDS87_19780 or psil:PMA3_14645 or gma:AciX8_1868 or nre:BES08_08770 or rmn:TK49_18355 or rmn:TK49_05785 or dwd:DSCW_59060 or bson:S101395_02391 or rmn:TK49_09490 or lal:AT746_12875 or pms:KNP414_05301 or rmn:TK49_15040 or mauu:NCTC10437_04370 or rmn:TK49_18060 or afj:AFERRID_20310

15. 3-Oxoacyl-[Acyl-Carrier-Protein] Synthase Homolog, EC 2.3.1.-, 2.3.1.179, 2.3.1.41
   hexadecanoyl-acp + H+ + Malonyl-acyl-carrierprotein- <-> 3-Oxostearoyl-[acp] + CO2 + ACP  (cytosol)
   Genes: rmn:TK49_05195 or aer:AERYTH_04330 or rmn:TK49_09500 or rmn:TK49_18065 or dvn:HQ394_00695 or mum:FCL38_13010 or rmn:TK49_18070 or aok:A3BBH6_12050 or rmn:TK49_18050

16. FabD, EC 2.3.1.39, 2.3.1.85, 2.3.1.86
   H+ + Malonyl-CoA + ACP <-> CoA + Malonyl-acyl-carrierprotein-  (cytosol)
   Genes: aer:AERYTH_04330 or rmn:TK49_19270 or rmn:TK49_09485

17. 3-oxoacyl-[acyl-carrier-protein] synthase III, beta-ketoacyl-ACP synthase III / 3-ketoacyl-acyl carrier protein synthase III (KAS III), EC 2.3.1.179, 2.3.1.180, 2.3.1.38
   Acetyl-CoA + ACP <-> CoA + Acetyl-ACP  (cytosol)
   Genes: aer:AERYTH_04330

18. Acyl-Coenzyme A Ligase, EC 6.2.1.3
   Palmitate + ATP + CoA -> Palmitoyl-CoA + PPi + AMP + H+  (cytosol)
   Genes: atm:ANT_28660 or reu:Reut_B3549 or rmn:TK49_06095 or bgm:CAL15_20670 or rmn:TK49_05770 or rmn:TK49_20610 or rmn:TK49_14480 or bma:BMA1134 or dps:DP0555 or rmn:TK49_20335 or rmn:TK49_03220 or axo:NH44784_061151

19. ACCOACr, EC 6.4.1.2
   ATP + Acetyl-CoA + H2CO3 -> Malonyl-CoA + ADP + Phosphate + H+  (cytosol)
   Genes: rmn:TK49_06470 or rmn:TK49_09935 or rmn:TK49_13540 or rmn:TK49_06465 or dpt:Deipr_1630

20. Fatty-Acid Synthase, EC 2.3.1.85, 2.3.1.86, 4.2.1.58
   (R)-3-Hydroxyoctanoyl-[acyl-carrier protein] <-> (2E)-Octenoyl-[acp] + H2O  (cytosol)
   Genes: aer:AERYTH_04330 or dtx:ATSB10_15310 or rmn:TK49_11210 or dey:HYN24_15585

21. Trans Oct-2-Enoyl-[Acp] Reductase, EC 1.3.1.9, 2.3.1.86
   NAD + Octanoyl-ACP <-> NADH + H+ + (2E)-Octenoyl-[acp]  (cytosol)
   Genes: aer:AERYTH_04330 or rmn:TK49_09955

22. Enoyl-[Acyl-Carrier-Protein] Reductase (Nadph) (N-C8:0), EC 1.3.1.10, 1.3.1.39, 2.3.1.85
   NADPH + H+ + (2E)-Octenoyl-[acp] <-> NADP + Octanoyl-ACP  (cytosol)
   Genes: rmn:TK49_09955

23. Fatty-Acid Synthase, EC 2.3.1.85, 2.3.1.86, 4.2.1.59
   HMA <-> (2E)-Tetradecenoyl-[acp] + H2O  (cytosol)
   Genes: aer:AERYTH_04330 or dtx:ATSB10_15310 or rmn:TK49_11210 or dey:HYN24_15585

24. C-acyltransferase(decarboxylating, oxoacyl- and enoyl-reducing), EC 1.3.1.9, 2.3.1.86
   NAD + Myristoyl-ACP <-> NADH + 2 H+ + (2E)-Tetradecenoyl-[acp]  (cytosol)
   Genes: aer:AERYTH_04330 or rmn:TK49_09955

25. C-acyltransferase(decarboxylating, oxoacyl- and enoyl-reducing and, EC 1.3.1.10, 2.3.1.85
   NADP + Myristoyl-ACP <-> NADPH + 2 H+ + (2E)-Tetradecenoyl-[acp]  (cytosol)
   Genes: rmn:TK49_09955

26. Fatty-Acid Synthase, EC 2.3.1.85, 2.3.1.86, 4.2.1.58
   D-3-Hydroxyhexanoyl-[acp] <-> H2O + (2E)-Hexenoyl-[acp]  (cytosol)
   Genes: aer:AERYTH_04330 or dtx:ATSB10_15310 or rmn:TK49_11210 or dey:HYN24_15585

27. Trans Hex-2-Enoyl-[Acp]-Reductase, EC 1.3.1.9, 2.3.1.86
   NAD + Hexanoyl-ACP <-> (2E)-Hexenoyl-[acp] + NADH + H+  (cytosol)
   Genes: aer:AERYTH_04330 or rmn:TK49_09955

28. Enoyl-[Acyl-Carrier-Protein] Reductase (Nadph) (N-C6:0), EC 1.3.1.10, 1.3.1.39, 2.3.1.85
   NADPH + H+ + (2E)-Hexenoyl-[acp] <-> NADP + Hexanoyl-ACP  (cytosol)
   Genes: rmn:TK49_09955

29. Fatty-Acid Synthase, EC 2.3.1.85, 2.3.1.86, 4.2.1.61
   2 H+ + R-3-hydroxypalmitoyl-acyl-carrierprotein- <-> H2O + (2E)-Hexadecenoyl-[acp]  (cytosol)
   Genes: aer:AERYTH_04330 or dtx:ATSB10_15310 or rmn:TK49_11210 or dey:HYN24_15585

30. 2enoyl-acp reductase (c16:0), EC 1.3.1.9, 2.3.1.86
   NAD + hexadecanoyl-acp <-> (2E)-Hexadecenoyl-[acp] + NADH + H+  (cytosol)
   Genes: aer:AERYTH_04330 or rmn:TK49_09955

31. Hexadecanoyl-[Acyl-Carrier Protein:Malonyl-Coa, EC 1.3.1.10, 2.3.1.85
   NADPH + H+ + (2E)-Hexadecenoyl-[acp] <-> NADP + hexadecanoyl-acp  (cytosol)
   Genes: rmn:TK49_09955

32. Fatty-Acid Synthase, EC 2.3.1.85, 2.3.1.86, 4.2.1.58
   (R)-3-Hydroxydecanoyl-[acyl-carrier protein] <-> H2O + H+ + (2E)-Decenoyl-[acp]  (cytosol)
   Genes: aer:AERYTH_04330 or dtx:ATSB10_15310 or rmn:TK49_11210 or dey:HYN24_15585

33. 2enoyl-acp reductase (c10:0), EC 1.3.1.9, 2.3.1.86
   NAD + Decanoyl-ACP <-> (2E)-Decenoyl-[acp] + NADH + 2 H+  (cytosol)
   Genes: aer:AERYTH_04330 or rmn:TK49_09955

34. Enoyl-[Acyl-Carrier-Protein] Reductase (Nadph) (N-C10:0), EC 1.3.1.10, 2.3.1.85
   NADPH + 2 H+ + (2E)-Decenoyl-[acp] <-> NADP + Decanoyl-ACP  (cytosol)
   Genes: rmn:TK49_09955

35. Crotonoyl-[Acyl-Carrier-Protein] Hydratase, EC 4.2.1.58
   (R)-3-Hydroxybutanoyl-[acyl-carrier protein] <-> H2O + But-2-enoyl-[acyl-carrier protein]  (cytosol)
   Genes: aer:AERYTH_04330 or dtx:ATSB10_15310 or rmn:TK49_11210 or dey:HYN24_15585

36. 2enoyl-acp reductase (c4:0), EC 1.3.1.9, 2.3.1.86
   NAD + Butyryl-ACP <-> But-2-enoyl-[acyl-carrier protein] + NADH + 2 H+  (cytosol)
   Genes: aer:AERYTH_04330 or rmn:TK49_09955

37. Enoyl-[Acyl-Carrier-Protein] Reductase (Nadph) (N-C4:0), EC 1.3.1.10
   NADPH + 2 H+ + But-2-enoyl-[acyl-carrier protein] <-> NADP + Butyryl-ACP  (cytosol)
   Genes: rmn:TK49_09955

38. Fatty-Acid Synthase, EC 2.3.1.85, 2.3.1.86, 4.2.1.58
   D-3-Hydroxydodecanoyl-[acp] <-> H2O + (2E)-Dodecenoyl-[acp]  (cytosol)
   Genes: aer:AERYTH_04330 or dtx:ATSB10_15310 or rmn:TK49_11210 or dey:HYN24_15585

39. Trans Dodec-2-Enoyl-[Acp] Reductase, EC 1.3.1.9, 2.3.1.86
   NAD + Dodecanoyl-ACP <-> (2E)-Dodecenoyl-[acp] + NADH + 2 H+  (cytosol)
   Genes: aer:AERYTH_04330 or rmn:TK49_09955

40. Enoyl-[Acyl-Carrier-Protein] Reductase (Nadph) (N-C12:0), EC 1.3.1.10, 1.3.1.39, 2.3.1.85
   NADPH + 2 H+ + (2E)-Dodecenoyl-[acp] <-> NADP + Dodecanoyl-ACP  (cytosol)
   Genes: rmn:TK49_09955

Subsystem: Fatty acid biosynthesis